# De Novo Triacylglycerol Biosynthesis TG(10:0/i-12:0/i-15:0) (SMP0108844, PW109887)

Organism: Bos taurus
Category: Metabolic

## Reactions
1. NADH + Dihydroxyacetone phosphate + Hydrogen Ion => NAD + Glycerol 3-phosphate; catalyst: Glycerol-3-phosphate dehydrogenase [NAD(+)], cytoplasmic (GPD1)
2. Decanoyl-CoA + Glycerol 3-phosphate => Coenzyme A + LPA(10:0/0:0); catalyst: Dihydroxyacetone phosphate acyltransferase (GNPAT)
3. Transport: LPA(10:0/0:0) [Mitochondrial Outer Membrane] => LPA(10:0/0:0) [Endoplasmic Reticulum Membrane]
4. Isododecanoyl-CoA + LPA(10:0/0:0) => Coenzyme A + PA(10:0/i-12:0); catalyst: 1-acyl-sn-glycerol-3-phosphate acyltransferase alpha (AGPAT1)
5. Water + PA(10:0/i-12:0) => DG(10:0/i-12:0/0:0) + Phosphate; catalyst: Lipin 1 (LPIN1)
6. DG(10:0/i-12:0/0:0) + Isopentadecanoyl-CoA => Coenzyme A + TG(10:0/i-12:0/i-15:0); catalyst: Diacylglycerol O-acyltransferase 1 (DGAT1)

## Linked pathways
Glycolysis via Dihydroxyacetone phosphate

## Proteins
Glycerol-3-phosphate dehydrogenase [NAD(+)], cytoplasmic (GPD1, Q5EA88); Dihydroxyacetone phosphate acyltransferase (GNPAT, A4IF87); Lipin 1 (LPIN1, E1BPE8); Diacylglycerol O-acyltransferase 1 (DGAT1, Q8MK44); 1-acyl-sn-glycerol-3-phosphate acyltransferase alpha (AGPAT1, Q95JH2)

## Metabolites
Coenzyme A; DG(10:0/i-12:0/0:0); Decanoyl-CoA; Dihydroxyacetone phosphate; Glycerol 3-phosphate; Hydrogen Ion; Isododecanoyl-CoA; Isopentadecanoyl-CoA; LPA(10:0/0:0); NAD; NADH; PA(10:0/i-12:0); Phosphate; TG(10:0/i-12:0/i-15:0); Water

## Summary
A triglyceride (TG, triacylglycerol, TAG, or triacylglyceride) is an ester derived from glycerol and three fatty acids. Triglycerides are the main constituents of body fat in humans and other animals, as well as vegetable fat. They are also present in the blood to enable the bidirectional transference of adipose fat and blood glucose from the liver, and are a major component of human skin oils (Wikipedia). De novo biosynthesis of triglycerides is also known as the phosphatidic acid pathway, and it is mainly associated with the liver and adipose tissue. All membrane-localized enzymes are coloured dark green in the image. First, dihydroxyacetone phosphate (or glycerone phosphate) from glycolysis is used by the cytosolic enzyme glycerol-3-phosphate dehydrogenase [NAD(+)] to synthesize sn-glycerol 3-phosphate. Second, the mitochondrial outer membrane enzyme glycerol-3-phosphate acyltransferase esterifies an acyl-group to the sn-1 position of sn-glycerol 3-phosphate to form 1-acyl-sn-glycerol 3-phosphate (lysophosphatidic acid or LPA). The next three steps are localized to the endoplasmic reticulum membrane. The enzyme 1-acyl-sn-glycerol-3-phosphate acyltransferase converts LPA into phosphatidic acid (1,2-diacyl-sn-glycerol 3-phosphate) by esterifying an acyl-group to the sn-2 position of the glycerol backbone. Next, magnesium-dependent phosphatidate phosphatase catalyzes the conversion of phosphatidic acid into diacylglycerol. Last, the enzyme diacylglycerol O-acyltransferase synthesizes triacylglycerol from diacylglycerol and a fatty acyl-CoA.